One subsystem of Eutrema_salsugineum_SEED_model (dengxiao01/model_contorl), a genome-scale metabolic model of Eutrema salsugineum: 3 reactions and 10 genes.
The model file names no subsystems; reactions are grouped by the subsystem or pathway that their identifiers have in BiGG, VMH, KEGG or MetaCyc, so a group may be only a fragment of its pathway.

1. RXN-9673, EC 6.2.1.3
   ATP + CoA + Linoleate → PPi + AMP + Linoleoyl-CoA  (stroma_0)
   Genes: Thhalv10018213m or Thhalv10011292m or Thhalv10024614m or Thhalv10029385m or Thhalv10001739m or Thhalv10023330m or Thhalv10025070m or Thhalv10002409m or Thhalv10001346m or Thhalv10020181m

2. RXN-9673, EC 6.2.1.3
   ATP + CoA + Linoleate → PPi + AMP + Linoleoyl-CoA  (endoplasmic_Reticulum_0)
   Genes: Thhalv10018213m or Thhalv10011292m or Thhalv10024614m or Thhalv10029385m or Thhalv10001739m or Thhalv10023330m or Thhalv10025070m or Thhalv10002409m or Thhalv10001346m or Thhalv10020181m

3. RXN-9673, EC 6.2.1.3
   ATP + CoA + Linoleate → PPi + AMP + Linoleoyl-CoA  (peroxisome_0)
   Genes: Thhalv10018213m or Thhalv10011292m or Thhalv10024614m or Thhalv10029385m or Thhalv10001739m or Thhalv10023330m or Thhalv10025070m or Thhalv10002409m or Thhalv10001346m or Thhalv10020181m

Genes: Thhalv10018213m, Thhalv10011292m, Thhalv10024614m, Thhalv10029385m, Thhalv10001739m, Thhalv10023330m, Thhalv10025070m, Thhalv10002409m, Thhalv10001346m, Thhalv10020181m

Subsystem: gamma-linolenate biosynthesis II (animals)